A KEGG organism pathway
Organism: Aquimarina sp. AD1 (Prokaryotes > Bacteria > Bacteroidota > Aquimarina)
Derived from the reference map by orthology, which does not show that the pathway is active here.

Reaction sequence 1:
Step 1: L-Methionine => S-Adenosyl-L-methionine. Orthophosphate + Diphosphate + S-Adenosyl-L-methionine <=> ATP + L-Methionine + H2O (R00177, EC 2.5.1.6). Catalysed by S-adenosylmethionine synthetase: D1815_20545.
Step 2: S-Adenosyl-L-methionine => S-Adenosyl-L-homocysteine. S-Adenosyl-L-methionine + DNA cytosine <=> S-Adenosyl-L-homocysteine + 5-Methylcytosine in DNA (R04858, EC 2.1.1.37). Catalysed by DNA (cytosine-5)-methyltransferase 1: D1815_05315.
Step 3: S-Adenosyl-L-homocysteine => L-Homocysteine. S-Adenosyl-L-homocysteine + H2O <=> Adenosine + L-Homocysteine (R00192, EC 3.13.2.1). Catalysed by adenosylhomocysteinase: D1815_15050.
Step 4: L-Serine + L-Homocysteine => L-Cystathionine. L-Serine + L-Homocysteine <=> L-Cystathionine + H2O (R01290, EC 4.2.1.22). Catalysed by cystathionine beta-synthase: D1815_03630, D1815_22525.

Reaction sequence 2 (genes listed for only part of it):
Step 1: L-Aspartate => 4-Phospho-L-aspartate. ATP + L-Aspartate <=> ADP + 4-Phospho-L-aspartate (R00480, EC 2.7.2.4). Catalysed by aspartate kinase: D1815_09010, D1815_18360; bifunctional aspartokinase / homoserine dehydrogenase 1: D1815_06180, D1815_20560.
Step 2: 4-Phospho-L-aspartate => L-Aspartate 4-semialdehyde. L-Aspartate 4-semialdehyde + Orthophosphate + NADP+ <=> 4-Phospho-L-aspartate + NADPH + H+ (R02291, EC 1.2.1.11). Catalysed by aspartate-semialdehyde dehydrogenase: D1815_15805.
Step 3: L-Aspartate 4-semialdehyde <=> L-Homoserine. L-Homoserine + NAD+ <=> L-Aspartate 4-semialdehyde + NADH + H+ (R01773, EC 1.1.1.3). Catalysed by bifunctional aspartokinase / homoserine dehydrogenase 1: D1815_06180, D1815_20560. Alternatively: L-Homoserine + NADP+ <=> L-Aspartate 4-semialdehyde + NADPH + H+ (R01775, EC 1.1.1.3). Catalysed by bifunctional aspartokinase / homoserine dehydrogenase 1: D1815_06180, D1815_20560.
Step 4: L-Homoserine <=> O-Succinyl-L-homoserine. Reaction R01777. No gene is listed for this step.
Step 5: O-Succinyl-L-homoserine => L-Cystathionine. Reaction R03260. No gene is listed for this step.
Step 6: From the product of step 3: L-Homoserine => O-Phospho-L-homoserine. ATP + L-Homoserine <=> ADP + O-Phospho-L-homoserine (R01771, EC 2.7.1.39). Catalysed by homoserine kinase: D1815_06185.
Step 7: O-Phospho-L-homoserine => L-Cystathionine. Reaction R13363. No gene is listed for this step.
Step 8: L-Cystathionine => L-Homocysteine. L-Cystathionine + H2O <=> L-Homocysteine + Ammonia + Pyruvate (R01286, EC 4.4.1.13). Catalysed by cysteine-S-conjugate beta-lyase: D1815_07745.
Step 9: L-Homocysteine => L-Methionine. 5-Methyltetrahydrofolate + L-Homocysteine <=> Tetrahydrofolate + L-Methionine (R00946, EC 2.1.1.13). Catalysed by 5-methyltetrahydrofolate--homocysteine methyltransferase: D1815_20625, metH (D1815_20630). Alternatively: 5-Methyltetrahydropteroyltri-L-glutamate + L-Homocysteine <=> Tetrahydropteroyltri-L-glutamate + L-Methionine (R04405, EC 2.1.1.14). Catalysed by 5-methyltetrahydropteroyltriglutamate--homocysteine methyltransferase: D1815_03425.

Further reactions:
S-Adenosylmethioninamine => 5'-Methylthioadenosine. S-Adenosylmethioninamine + Putrescine <=> 5'-Methylthioadenosine + Spermidine (R01920, EC 2.5.1.16). Catalysed by spermidine synthase: D1815_01885.
L-Cystathionine <=> L-Cysteine. L-Cystathionine + H2O <=> L-Cysteine + Ammonia + 2-Oxobutanoate (R01001, EC 4.4.1.1). Catalysed by cystathionine gamma-lyase: D1815_17775.
L-Serine <=> O-Acetyl-L-serine. L-Serine + Acetyl-CoA <=> O-Acetyl-L-serine + CoA (R00586, EC 2.3.1.30). Catalysed by serine O-acetyltransferase: D1815_04470, D1815_06005.
L-Methionine => Methanethiol. L-Methionine + H2O <=> Methanethiol + Ammonia + 2-Oxobutanoate (R00654, EC 4.4.1.11). Catalysed by methionine-gamma-lyase: D1815_03535.
Methanethiol => L-Methionine. O-Acetyl-L-homoserine + Methanethiol <=> L-Methionine + Acetate (R00651, EC 2.5.1.49). Catalysed by O-acetylhomoserine (thiol)-lyase: D1815_20550.
O-Acetyl-L-homoserine => L-Homocysteine. O-Acetyl-L-homoserine + Hydrogen sulfide <=> L-Homocysteine + Acetate (R01287, EC 2.5.1.49). Catalysed by O-acetylhomoserine (thiol)-lyase: D1815_20550.
O-Acetyl-L-homoserine => L-Homocysteine. O-Acetyl-L-homoserine + Thiosulfate + Thioredoxin + H+ <=> L-Homocysteine + Sulfite + Thioredoxin disulfide + Acetate (R02026). Catalysed by O-acetylhomoserine (thiol)-lyase: D1815_20550.
2-Oxobutanoate <=> (S)-2-Aminobutanoate. (S)-2-Aminobutanoate + 2-Oxoglutarate <=> 2-Oxobutanoate + L-Glutamate (R10991, EC 2.6.1.42). Catalysed by branched-chain amino acid aminotransferase: D1815_07030, D1815_10570, D1815_13205.
O-Succinyl-L-homoserine => L-Homocysteine. O-Succinyl-L-homoserine + Hydrogen sulfide <=> L-Homocysteine + Succinate (R01288, EC 2.5.1.-). Catalysed by O-succinylhomoserine sulfhydrylase: D1815_20570.
L-Cysteine <=> Pyruvate. L-Cysteine + H2O <=> Hydrogen sulfide + Pyruvate + Ammonia (R00782, EC 4.4.1.1, 4.4.1.13). Catalysed by cystathionine gamma-lyase: D1815_17775; cysteine-S-conjugate beta-lyase: D1815_07745.
3-Sulfino-L-alanine => 3-Sulfinylpyruvate. 3-Sulfino-L-alanine + 2-Oxoglutarate <=> 3-Sulfinylpyruvate + L-Glutamate (R02619, EC 2.6.1.1). Catalysed by aspartate aminotransferase: D1815_11175, D1815_21760.
Mercaptopyruvate => Pyruvate. Mercaptopyruvate + Thioredoxin <=> Hydrogen sulfide + Pyruvate + Thioredoxin disulfide (R03105, EC 2.8.1.2). Catalysed by thiosulfate/3-mercaptopyruvate sulfurtransferase: D1815_17190.
L-Cysteine <=> Mercaptopyruvate. L-Cysteine + 2-Oxoglutarate <=> Mercaptopyruvate + Glutamate (R00896, EC 2.6.1.1). Catalysed by aspartate aminotransferase: D1815_11175, D1815_21760.
L-Cysteate <=> 3-Sulfopyruvate. L-Cysteate + 2-Oxoglutarate <=> 3-Sulfopyruvate + L-Glutamate (R02433, EC 2.6.1.1). Catalysed by aspartate aminotransferase: D1815_11175, D1815_21760.
L-Cystine => Thiocysteine. L-Cystine + H2O <=> Pyruvate + Ammonia + Thiocysteine (R02408, EC 4.4.1.1, 4.4.1.13). Catalysed by cystathionine gamma-lyase: D1815_17775; cysteine-S-conjugate beta-lyase: D1815_07745.
L-Serine => Dehydroalanine. L-Serine <=> Dehydroalanine + H2O (R00590, EC 4.3.1.17). Catalysed by L-serine dehydratase: D1815_08365.
O-Phospho-L-serine <=> 3-Phosphonooxypyruvate. O-Phospho-L-serine + 2-Oxoglutarate <=> 3-Phosphonooxypyruvate + L-Glutamate (R04173, EC 2.6.1.52). Catalysed by phosphoserine aminotransferase: D1815_03940.
3-Phosphonooxypyruvate <=> 3-Phospho-D-glycerate. 3-Phospho-D-glycerate + NAD+ <=> 3-Phosphonooxypyruvate + NADH + H+ (R01513, EC 1.1.1.95). Catalysed by D-3-phosphoglycerate dehydrogenase / 2-oxoglutarate reductase: D1815_03935, D1815_18425.
O-Acetyl-L-serine => S-Sulfo-L-cysteine. O-Acetyl-L-serine + Thiosulfate <=> S-Sulfo-L-cysteine + Acetate (R03132, EC 2.5.1.144). Catalysed by S-sulfo-L-cysteine synthase (O-acetyl-L-serine-dependent): cysM (D1815_06010).
L-Methionine S-oxide => L-Methionine. L-Methionine + Thioredoxin disulfide + H2O <=> L-Methionine S-oxide + Thioredoxin (R02025, EC 1.8.4.14). Catalysed by L-methionine (R)-S-oxide reductase: D1815_14140.
(2R)-3-Sulfolactate <=> 3-Sulfopyruvate. (2R)-3-Sulfolactate + NAD+ <=> 3-Sulfopyruvate + NADH + H+ (R07136, EC 1.1.1.37). Catalysed by malate dehydrogenase: mdh (D1815_22240).

The pathway described above: Cysteine and methionine metabolism - Aquimarina sp. AD1
KEGG pathway aqa00270
Class: Metabolism > Amino acid metabolism

Cysteine and methionine are sulfur-containing amino acids. Cysteine is synthesized from serine through different pathways in different organism groups. In bacteria and plants, cysteine is converted from serine (via acetylserine) by transfer of hydrogen sulfide. In animals, methionine-derived homocysteine is used as sulfur source and its condensation product with serine (cystathionine) is converted to cysteine. Cysteine is metabolized to pyruvate in multiple routes. Methionine is an essential amino acid, which animals cannot synthesize. In bacteria and plants, methionine is synthesized from aspartate. S-Adenosylmethionine (SAM), synthesized from methionine and ATP, is a methyl group donor in many important transfer reactions including DNA methylation for regulation of gene expression. SAM may also be used to regenerate methionine in the methionine salvage pathway.

Modules complete in this genome:
Methionine degradation (M00035)
Cysteine biosynthesis, homocysteine + serine => cysteine (M00338)
